Arginine and proline metabolism in Ligilactobacillus salivarius
Subsystem of Lactobacillus salivarius strain KLW005 (Tjmoutinho/Lactobacillus), a genome-scale metabolic model of Ligilactobacillus salivarius. It holds 15 reactions and 17 genes.
The model file names no subsystems; reactions are grouped by the subsystem or pathway that their identifiers have in BiGG, VMH, KEGG or MetaCyc, so a group may be only a fragment of its pathway.

1. ATP:L-glutamate 5-phosphotransferase, EC 2.7.2.11
   ATP + L-Glutamate ⇌ ADP + L-Glutamyl 5-phosphate  (cytosol)
   Genes: 1624_.SBML_DOT__peg_._1182

2. L-glutamate-5-semialdehyde:NADP+ 5-oxidoreductase (phosphorylating), EC 1.2.1.41
   NADPH + H+ + L-Glutamyl 5-phosphate → NADP + Phosphate + L-Glutamate5-semialdehyde  (cytosol)
   Genes: 1624_.SBML_DOT__peg_._1181

3. L-glutamate 5-semialdehyde dehydratase (spontaneous)
   L-Glutamate5-semialdehyde → H2O + H+ + 1-Pyrroline-5-carboxylate  (cytosol)

4. L-Proline:NADP+ 5-oxidoreductase, EC 1.5.1.2
   NADP + L-Proline ⇌ NADPH + 2 H+ + 1-Pyrroline-5-carboxylate  (cytosol)
   Genes: 1624_.SBML_DOT__peg_._907

5. L-Proline:NAD+ 5-oxidoreductase, EC 1.5.1.2
   NAD + L-Proline ⇌ NADH + 2 H+ + 1-Pyrroline-5-carboxylate  (cytosol)
   Genes: 1624_.SBML_DOT__peg_._907

6. gamma-glutamyl-gamma aminobutyric acid dehydrogenase, EC 1.2.1.-
   H2O + NADP + gamma-glutamyl-gamma-butyraldehyde → NADPH + 2 H+ + gamma-Glutamyl-GABA  (cytosol)
   Genes: 1624_.SBML_DOT__peg_._1960

7. 4-Guanidinobutanamide amidohydrolase, EC 3.5.1.4
   H2O + 4-Guanidinobutanamide → NH3 + 4-Guanidinobutanoate  (cytosol)
   Genes: 1624_.SBML_DOT__peg_._333

8. L-Arginine:4-aminobutanoate amidinotransferase, EC 2.1.4.1
   L-Arginine + GABA ⇌ Ornithine + 4-Guanidinobutanoate  (cytosol)
   Genes: 1624_.SBML_DOT__peg_._305 or 1624_.SBML_DOT__peg_._352

9. L-ornithine carboxy-lyase (putrescine-forming), EC 4.1.1.17
   Ornithine + H+ → CO2 + Putrescine  (cytosol)
   Genes: 1624_.SBML_DOT__peg_._996 or 1624_.SBML_DOT__peg_._2100

10. L-ornithine ammonia-lyase (cyclizing; L-proline-forming), EC 4.3.1.12
   Ornithine ⇌ NH3 + L-Proline  (cytosol)
   Genes: 1624_.SBML_DOT__peg_._1666 or 1624_.SBML_DOT__peg_._1667

11. proline racemase, EC 5.1.1.4
   L-Proline ⇌ D-Proline  (cytosol)
   Genes: 1624_.SBML_DOT__peg_._1585

12. 5-Aminopentanoate:lipoate oxidoreductase (cyclizing), EC 1.21.4.1, 1.4.1.12
   5-Aminopentanoate + Lipoate ⇌ D-Proline + Dihydrolipoate  (cytosol)
   Genes: 1624_.SBML_DOT__peg_._1588 or (1624_.SBML_DOT__peg_._1586 or 1624_.SBML_DOT__peg_._1590) or (1624_.SBML_DOT__peg_._1586 or 1624_.SBML_DOT__peg_._1590)

13. carbamoyl-phosphate:N2-acetyl-L-ornithine carbamoyltransferase, EC 2.1.3.9
   Carbamoylphosphate + N-Acetylornithine → Phosphate + H+ + N-Acetyl-L-citrulline  (cytosol)
   Genes: 1624_.SBML_DOT__peg_._303 or 1624_.SBML_DOT__peg_._351

14. 4-aminobutanal:NAD+ 1-oxidoreductase, EC 1.2.1.-, 1.2.1.19, 1.2.1.3
   H2O + NAD + 4-Aminobutanal → NADH + 2 H+ + GABA  (cytosol)
   Genes: 1624_.SBML_DOT__peg_._1960

15. rxn05126, EC 1.2.1.-
   H2O + NAD + gamma-glutamyl-gamma-butyraldehyde → NADH + 2 H+ + gamma-Glutamyl-GABA  (cytosol)
   Genes: 1624_.SBML_DOT__peg_._1960